Path2Models BMID000000141279: Xylene degradation
Organism: Melissococcus plutonius (strain DAT561)
1 reaction and 1 gene.
The model assigns no subsystems; reactions are grouped by the KEGG pathway of their KEGG reaction, so a group may be only a fragment of its pathway. Arrows are two-way because the pipeline did not curate directions.

reaction | equation | compartment | EC | gene rule | PMID
acetaldehyde:NAD+ oxidoreductase (CoA-acetylating) | H(+) + NADH(2-) + acetyl-CoA(4-) <-> CoA + acetaldehyde + NAD(+) | intracellular | 1.2.1.10 | MPD5_1237 | -